Organism: Homo sapiens
Category: Metabolite Pathway / Metabolic

Description:
A triglyceride (TG, triacylglycerol, TAG, or triacylglyceride) is an ester derived from glycerol and three fatty acids. Triglycerides are the main constituents of body fat in humans and other animals, as well as vegetable fat. They are also present in the blood to enable the bidirectional transference of adipose fat and blood glucose from the liver, and are a major component of human skin oils. (Wikipedia) De novo biosynthesis of triglycerides is also known as the phosphatidic acid pathway, and it is mainly associated with the liver and adipose tissue. All membrane-localized enzymes are coloured dark green in the image. First, dihydroxyacetone phosphate (or glycerone phosphate) from glycolysis is used by the cytosolic enzyme glycerol-3-phosphate dehydrogenase [NAD(+)] to synthesize sn-glycerol 3-phosphate. Second, the mitochondrial outer membrane enzyme glycerol-3-phosphate acyltransferase esterifies an acyl-group to the sn-1 position of sn-glycerol 3-phosphate to form 1-acyl-sn-glycerol 3-phosphate (lysophosphatidic acid or LPA). The next three steps are localized to the endoplasmic reticulum membrane. The enzyme 1-acyl-sn-glycerol-3-phosphate acyltransferase converts LPA into phosphatidic acid (1,2-diacyl-sn-glycerol 3-phosphate) by esterifying an acyl-group to the sn-2 position of the glycerol backbone. Next, magnesium-dependent phosphatidate phosphatase catalyzes the conversion of phosphatidic acid into diacylglycerol. Last, the enzyme diacylglycerol O-acyltransferase synthesizes triacylglycerol from diacylglycerol and a fatty acyl-CoA.

Proteins:
Glycerol-3-phosphate acyltransferase 1, mitochondrial (GPAM, Q9HCL2); Glycerol-3-phosphate dehydrogenase [NAD(+)], cytoplasmic (GPD1, P21695); 1-acyl-sn-glycerol-3-phosphate acyltransferase alpha (AGPAT1, Q99943); Diacylglycerol O-acyltransferase 1 (DGAT1, O75907); Phosphatidate phosphatase LPIN1 (LPIN1, Q14693)

Metabolites:
Coenzyme A; DG(20:0/19:0/0:0); Dihydroxyacetone phosphate; Eicosanoyl-CoA; Glycerol 3-phosphate; Hydrogen Ion; Isoheneicosanoyl-CoA; LPA(20:0/0:0); NAD; NADH; Nonadecanoyl-CoA; PA(20:0/19:0); Phosphate; TG(20:0/19:0/i-21:0); Water

Reactions and transport:
1. NADH + Dihydroxyacetone phosphate + Hydrogen Ion => NAD + Glycerol 3-phosphate; catalyst: Glycerol-3-phosphate dehydrogenase [NAD(+)], cytoplasmic (GPD1)
2. Eicosanoyl-CoA + Glycerol 3-phosphate => Coenzyme A + LPA(20:0/0:0); catalyst: Glycerol-3-phosphate acyltransferase 1, mitochondrial (GPAM)
3. LPA(20:0/0:0) + Nonadecanoyl-CoA => Coenzyme A + PA(20:0/19:0); catalyst: 1-acyl-sn-glycerol-3-phosphate acyltransferase alpha (AGPAT1)
4. Water + PA(20:0/19:0) => DG(20:0/19:0/0:0) + Phosphate; catalyst: Phosphatidate phosphatase LPIN1 (LPIN1)
5. DG(20:0/19:0/0:0) + Isoheneicosanoyl-CoA => Coenzyme A + TG(20:0/19:0/i-21:0); catalyst: Diacylglycerol O-acyltransferase 1 (DGAT1)

Linked pathways:
Glycolysis via Dihydroxyacetone phosphate

References:
PMID 18238778, PMID 21873652, PMID 16214399, PMID 8944226, PMID 24549054, PMID 7772607, PMID 14702039, PMID 17974005

Pathway: De Novo Triacylglycerol Biosynthesis TG(20:0/19:0/i-21:0) (SMP0033774, PW034676)